Pathway: Secondary bile acid biosynthesis - Campylobacter jejuni subsp. jejuni 00-6200
KEGG pathway cjw00121
Organism: Campylobacter jejuni subsp. jejuni 00-6200 (Prokaryotes > Bacteria > Campylobacterota > Campylobacter)
The steps and any description are KEGG's general ones. This genome's genes are matched to them by orthology.
Class: Metabolism > Lipid metabolism

The secondary bile acids are derived from the primary bile acids by the enzymatic action of intestinal bacteria through the process of deconjugation and dehydroxylation. The secondary bile acids in humans include deoxycholic acid and lithocholic acid, formed from the 7alpha-dehydroxylation of cholic acid and chenodeoxycholic acid, respectively.

Genes
- PJ18_03980: 7-alpha-hydroxysteroid dehydrogenase [K00076; EC 1.1.1.159]
